Base excision repair - Streptococcus pneumoniae Taiwan19F-14 (serotype 19F)
KEGG pathway snt03410
Organism: Streptococcus pneumoniae Taiwan19F-14 (serotype 19F) (Prokaryotes > Bacteria > Bacilli > Streptococcus)
Genes are placed on KEGG's reference pathway by orthology. The organism may not use every step.
Class: Genetic Information Processing > Replication and repair

Base excision repair (BER) is the predominant DNA damage repair pathway for the processing of small base lesions, derived from oxidation and alkylation damages. BER is normally defined as DNA repair initiated by lesion-specific DNA glycosylases and completed by either of the two sub-pathways: short-patch BER where only one nucleotide is replaced and long-patch BER where 2-13 nucleotides are replaced. Each sub-pathway of BER relies on the formation of protein complexes that assemble at the site of the DNA lesion and facilitate repair in a coordinated fashion. This process of complex formation appears to provide an increase in specificity and efficiency to the BER pathway, thereby facilitating the maintenance of genome integrity by preventing the accumulation of highly toxic repair intermediates.

Genes
  nth (SPT_0948): endonuclease III [K10773; EC 3.2.2.-, 4.2.99.18]
  ung (SPT_1194): uracil-DNA glycosylase [K03648; EC 3.2.2.27]
  mutY (SPT_1000): A/G-specific adenine glycosylase [K03575; EC 3.2.2.31]
  mutM (SPT_1233): formamidopyrimidine-DNA glycosylase [K10563; EC 3.2.2.23, 4.2.99.18]
  SPT_0217: DNA-3-methyladenine glycosylase 1 [K01246; EC 3.2.2.20]
  xth (SPT_1761): exodeoxyribonuclease III [K01142; EC 3.1.11.2]
  SPT_0070: DNA polymerase I (POL I) [K02335; EC 2.7.7.7]
  recJ (SPT_0637): single-stranded-DNA-specific exonuclease RecJ [K07462; EC 3.1.-.-]
  ligA (SPT_1163): DNA ligase, NAD-dependent [K01972; EC 6.5.1.2]
